Lactobacillus odoratitofui DSM 19909 = JCM 15043 (Tjmoutinho/Lactobacillus): Fructose and mannose metabolism
Organism: Secundilactobacillus odoratitofui DSM 19909 = JCM 15043
4 reactions and 5 genes.
The model file names no subsystems; reactions are grouped by the subsystem or pathway that their identifiers have in BiGG, VMH, KEGG or MetaCyc, so a group may be only a fragment of its pathway.

1. ATP:D-glyceraldehyde 3-phosphotransferase, EC 2.7.1.28
   ATP + D-Glyceraldehyde ⇌ ADP + H+ + Glyceraldehyde3-phosphate  (cytosol)
   Genes: 1423776_._4_._peg_._1073

2. ATP:D-fructose 1-phosphotransferase, EC 2.7.1.3
   ATP + D-Fructose ⇌ ADP + H+ + D-fructose-1-phosphate  (cytosol)
   Genes: 1423776_._4_._peg_._1925

3. ATP:D-fructose-1-phosphate 6-phosphotransferase, EC 2.7.1.56
   ATP + D-fructose-1-phosphate ⇌ ADP + H+ + D-fructose-1,6-bisphosphate  (cytosol)
   Genes: 1423776_._4_._peg_._1798

4. L-Rhamnulose-1-phosphate lactaldehyde-lyase, EC 4.1.2.19
   L-Rhamnulose 1-phosphate ⇌ Glycerone-phosphate + L-Lactaldehyde  (cytosol)
   Genes: 1423776_._4_._peg_._328 or 1423776_._4_._peg_._614

Genes: 1423776_._4_._peg_._1073, 1423776_._4_._peg_._1798, 1423776_._4_._peg_._1925, 1423776_._4_._peg_._328, 1423776_._4_._peg_._614